oleate biosynthesis IV (anaerobic) in an organism or community that the file does not name
Subsystem of akk_GCF_018847135.1 (Zhangjyfree/fast-mic-manuscript), a genome-scale metabolic model of an organism or community that the file does not name. It holds 44 reactions and 4 genes.

1. Dodecanoyl-[acyl-carrier protein]:malonyl-CoA C-acyltransferase(decarboxylating, oxoacyl- and enoyl-reducing) (rxn05324_c0), EC 2.3.1.85, 2.3.1.86
   H+ + NADH + (2E)-Dodecenoyl-[acp] → NAD + Dodecanoyl-ACP  (cytosol)
   Genes: NZ_CP072025_1_1821 or NZ_CP072025_1_710
   KEGG R04724; MetaNetX MNXR109080

2. dodecanoyl-[acyl-carrier-protein]:malonyl-[acyl-carrier-protein] C-acyltransferase (decarboxylating) (rxn05345_c0), EC 2.3.1.179, 2.3.1.41
   H+ + Dodecanoyl-ACP + Malonyl-acyl-carrierprotein- → CO2 + 3-oxotetradecanoyl-acp + ACP  (cytosol)
   Genes: NZ_CP072025_1_1449 or NZ_CP072025_1_710
   KEGG R04726; MetaNetX MNXR109082

3. (3R)-3-Hydroxybutanoyl-[acyl-carrier-protein] hydro-lyase (rxn05329_c0), EC 4.2.1.59
   (R)-3-Hydroxybutanoyl-[acyl-carrier protein] → H2O + But-2-enoyl-[acyl-carrier protein]  (cytosol)
   Genes: NZ_CP072025_1_2283
   KEGG R04428; MetaNetX MNXR94886

4. Butyryl-[acyl-carrier protein]:malonyl-CoA C-acyltransferase(decarboxylating, oxoacyl- and enoyl-reducing) (rxn05322_c0), EC 2.3.1.85, 2.3.1.86
   H+ + NADH + But-2-enoyl-[acyl-carrier protein] → NAD + Butyryl-ACP  (cytosol)
   Genes: NZ_CP072025_1_1821 or NZ_CP072025_1_710
   KEGG R04429; MetaNetX MNXR108883

5. butyryl-[acyl-carrier protein]:malonyl-[acyl-carrier-protein] C-acyltransferase (decarboxylating) (rxn05346_c0), EC 2.3.1.179, 2.3.1.41
   H+ + Butyryl-ACP + Malonyl-acyl-carrierprotein- → CO2 + 3-Oxohexanoyl-[acp] + ACP  (cytosol)
   Genes: NZ_CP072025_1_1449 or NZ_CP072025_1_710
   KEGG R04952; MetaNetX MNXR109245

6. 3-hydroxyacyl-[acyl-carrier-protein] dehydratase (n-C4:0) (rxn07981_c0), EC 4.2.1.59
   (R)-3-Hydroxyacyl-[acyl-carrier protein] ⇌ H2O + But-2-enoyl-[acyl-carrier protein]  (cytosol)
   Genes: NZ_CP072025_1_2283

7. (3R)-3-Hydroxybutanoyl-[acyl-carrier-protein] hydro-lyase (rxn05330_c0), EC 2.3.1.85, 2.3.1.86
   D-3-Hydroxyhexanoyl-[acp] ⇌ H2O + (2E)-Hexenoyl-[acp]  (cytosol)
   Genes: NZ_CP072025_1_2283 or NZ_CP072025_1_710
   KEGG R04954; MetaNetX MNXR94887

8. Hexanoyl-[acyl-carrier protein]:malonyl-CoA C-acyltransferase(decarboxylating, oxoacyl- and enoyl-reducing) (rxn05326_c0), EC 2.3.1.85, 2.3.1.86
   H+ + NADH + (2E)-Hexenoyl-[acp] → NAD + Hexanoyl-ACP  (cytosol)
   Genes: NZ_CP072025_1_1821 or NZ_CP072025_1_710
   KEGG R04955; MetaNetX MNXR109246

9. hexanoyl-[acyl-carrier protein]:malonyl-[acyl-carrier-protein] C-acyltransferase (decarboxylating) (rxn05350_c0), EC 2.3.1.179, 2.3.1.41
   H+ + Hexanoyl-ACP + Malonyl-acyl-carrierprotein- → CO2 + 3-oxooctanoyl-acp + ACP  (cytosol)
   Genes: NZ_CP072025_1_1449 or NZ_CP072025_1_710
   KEGG R04957; MetaNetX MNXR109248

10. (3R)-3-Hydroxypalmitoyl-[acyl-carrier-protein] hydro-lyase (rxn05332_c0), EC 2.3.1.85, 2.3.1.86
   R-3-hydroxypalmitoyl-acyl-carrierprotein- ⇌ H2O + (2E)-Hexadecenoyl-[acp]  (cytosol)
   Genes: NZ_CP072025_1_2283 or NZ_CP072025_1_710
   KEGG R04544; MetaNetX MNXR94881

11. Hexadecanoyl-[acyl-carrier protein]:malonyl-CoA C-acyltransferase(decarboxylating, oxoacyl- and enoyl-reducing) (rxn05328_c0), EC 2.3.1.85, 2.3.1.86
   H+ + NADH + (2E)-Hexadecenoyl-[acp] → NAD + hexadecanoyl-acp  (cytosol)
   Genes: NZ_CP072025_1_1821 or NZ_CP072025_1_710
   KEGG R04969; MetaNetX MNXR109258

12. trans hexadecenoyl-[acp] reductase (rxn08392_c0), EC 1.3.1.9
   H+ + NADH + (2E)-Hexadecenoyl-[acp] → NAD + Palmitoyl-ACP  (cytosol)
   Genes: NZ_CP072025_1_1821

13. 3-oxoacyl-[acyl-carrier-protein] synthase (n-C18:0) (rxn08001_c0), EC 2.3.1.179, 2.3.1.41
   H+ + Malonyl-acyl-carrierprotein- + Palmitoyl-ACP → CO2 + ACP + 3-Oxooctadecanoyl-[acyl-carrier protein]  (cytosol)
   Genes: NZ_CP072025_1_1449

14. (3R)-3-Hydroxybutanoyl-[acyl-carrier-protein] hydro-lyase (rxn05333_c0), EC 2.3.1.85, 2.3.1.86
   (R)-3-Hydroxydecanoyl-[acyl-carrier protein] ⇌ H2O + (2E)-Decenoyl-[acp]  (cytosol)
   Genes: NZ_CP072025_1_2283 or NZ_CP072025_1_710
   KEGG R04535; MetaNetX MNXR94876

15. Decanoyl-[acyl-carrier protein]:malonyl-CoA C-acyltransferase(decarboxylating, oxoacyl- and enoyl-reducing) (rxn05327_c0), EC 2.3.1.85, 2.3.1.86
   H+ + NADH + (2E)-Decenoyl-[acp] → NAD + Decanoyl-ACP  (cytosol)
   Genes: NZ_CP072025_1_1821 or NZ_CP072025_1_710
   KEGG R04961; MetaNetX MNXR109252

16. Decanoyl-[acyl-carrier protein]:malonyl-[acyl-carrier-protein] C-acyltransferase (decarboxylating) (rxn05348_c0), EC 2.3.1.179, 2.3.1.41
   H+ + Decanoyl-ACP + Malonyl-acyl-carrierprotein- → CO2 + 3-oxododecanoyl-acp + ACP  (cytosol)
   Genes: NZ_CP072025_1_1449 or NZ_CP072025_1_710
   KEGG R04963; MetaNetX MNXR109254

17. (3R)-3-Hydroxybutanoyl-[acyl-carrier-protein] hydro-lyase (rxn05334_c0), EC 2.3.1.85, 2.3.1.86
   (R)-3-Hydroxyoctanoyl-[acyl-carrier protein] → H2O + (2E)-Octenoyl-[acp]  (cytosol)
   Genes: NZ_CP072025_1_2283 or NZ_CP072025_1_710
   KEGG R04537; MetaNetX MNXR94888

18. Octanoyl-[acyl-carrier protein]:malonyl-CoA C-acyltransferase(decarboxylating, oxoacyl- and enoyl-reducing) (rxn05325_c0), EC 2.3.1.85, 2.3.1.86
   H+ + NADH + (2E)-Octenoyl-[acp] → NAD + Octanoyl-ACP  (cytosol)
   Genes: NZ_CP072025_1_1821 or NZ_CP072025_1_710
   KEGG R04958; MetaNetX MNXR109249

19. Octanoyl-[acyl-carrier protein]:malonyl-[acyl-carrier-protein] C-acyltransferase (decarboxylating) (rxn05343_c0), EC 2.3.1.179, 2.3.1.41
   H+ + Octanoyl-ACP + Malonyl-acyl-carrierprotein- → CO2 + 3-oxodecanoyl-acp + ACP  (cytosol)
   Genes: NZ_CP072025_1_1449 or NZ_CP072025_1_710
   KEGG R04960; MetaNetX MNXR109251

20. (3R)-3-Hydroxypalmitoyl-[acyl-carrier-protein] hydro-lyase (rxn05335_c0), EC 2.3.1.85, 2.3.1.86
   HMA ⇌ H2O + (2E)-Tetradecenoyl-[acp]  (cytosol)
   Genes: NZ_CP072025_1_2283 or NZ_CP072025_1_710
   KEGG R04568; MetaNetX MNXR94879

21. Tetradecanoyl-[acyl-carrier protein]:malonyl-CoA C-acyltransferase(decarboxylating, oxoacyl- and enoyl-reducing) (rxn05323_c0), EC 2.3.1.85, 2.3.1.86
   H+ + NADH + (2E)-Tetradecenoyl-[acp] → NAD + Myristoyl-ACP  (cytosol)
   Genes: NZ_CP072025_1_1821 or NZ_CP072025_1_710
   KEGG R04966; MetaNetX MNXR109255

22. Tetradecanoyl-[acyl-carrier protein]:malonyl-[acyl-carrier-protein] C-acyltransferase (decarboxylating) (rxn05344_c0), EC 2.3.1.179, 2.3.1.41
   H+ + Myristoyl-ACP + Malonyl-acyl-carrierprotein- → CO2 + 3-oxohexadecanoyl-acp + ACP  (cytosol)
   Genes: NZ_CP072025_1_1449 or NZ_CP072025_1_710
   KEGG R04968; MetaNetX MNXR109257

23. Acyl-[acyl-carrier-protein]:malonyl-[acyl-carrier-protein] C-acyltransferase (decarboxylating) (rxn05347_c0), EC 2.3.1.179, 2.3.1.41
   H+ + Malonyl-acyl-carrierprotein- + Acetyl-ACP → CO2 + Acetoacetyl-ACP + ACP  (cytosol)
   Genes: NZ_CP072025_1_1449 or NZ_CP072025_1_710
   KEGG R04355; MetaNetX MNXR100912

24. acyl-[acyl-carrier-protein]:NAD+ oxidoreductase (rxn05994_c0), EC 1.3.1.9
   H+ + NADH + trans-2,3-Dehydroacyl-[acyl-carrier protein] → NAD + Acyl-[acyl-carrier protein]  (cytosol)
   Genes: NZ_CP072025_1_1821
   KEGG R01403; MetaNetX MNXR106970

25. (3R)-3-Hydroxypalmitoyl-[acyl-carrier protein] hydro-lyase (rxn06698_c0), EC 4.2.1.59
   R-3-hydroxypalmitoyl-acyl-carrierprotein- ⇌ H2O + 2-Hexadecenoyl-[acyl-carrier protein]  (cytosol)
   Genes: NZ_CP072025_1_2283

26. rxn07579 (rxn07579_c0), EC 1.3.1.9
   H+ + NADH + (2E)-Octadecenoyl-[acp] → NAD + Stearoyl-[acyl-carrier protein]  (cytosol)
   Genes: NZ_CP072025_1_1821
   KEGG R07765; MetaNetX MNXR111353

27. 3-hydroxyacyl-[acyl-carrier-protein] dehydratase (n-C12:1) (rxn07976_c0), EC 4.2.1.59
   (R)-3-hydroxy-cis-dodec-5-enoyl-[acyl-carrier protein] → H2O + trans-3-cis-5-dodecenoyl-[acyl-carrier protein]  (cytosol)
   Genes: NZ_CP072025_1_2283

28. enoyl-[acyl-carrier-protein] reductase (NADH) (n-C12:1) (rxn08386_c0), EC 1.3.1.9
   H+ + NADH + trans-3-cis-5-dodecenoyl-[acyl-carrier protein] ⇌ NAD + cis-dodec-5-enoyl-[acyl-carrier protein]  (cytosol)
   Genes: NZ_CP072025_1_1821

29. 3-oxoacyl-[acyl-carrier-protein] synthase (n-C14:1) (rxn07998_c0), EC 2.3.1.179, 2.3.1.41
   H+ + Malonyl-acyl-carrierprotein- + cis-dodec-5-enoyl-[acyl-carrier protein] → CO2 + ACP + 3-oxo-cis-myristol-7-eoyl-[acyl-carrier protein]  (cytosol)
   Genes: NZ_CP072025_1_1449

30. 3-hydroxyacyl-[acyl-carrier-protein] dehydratase (n-C14:1) (rxn07977_c0), EC 4.2.1.59
   (R)-3-hydroxy-cis-myristol-7-eoyl-[acyl-carrier protein] → H2O + trans-3-cis-7-myristoleoyl-[acyl-carrier protein]  (cytosol)
   Genes: NZ_CP072025_1_2283

31. enoyl-[acyl-carrier-protein] reductase (NADH) (n-C14:1) (rxn08390_c0), EC 1.3.1.9
   H+ + NADH + trans-3-cis-7-myristoleoyl-[acyl-carrier protein] ⇌ NAD + Tetradecenoyl-ACP  (cytosol)
   Genes: NZ_CP072025_1_1821

32. 3-oxoacyl-[acyl-carrier-protein] synthase (n-C16:1) (rxn08000_c0), EC 2.3.1.179, 2.3.1.41
   H+ + Malonyl-acyl-carrierprotein- + Tetradecenoyl-ACP → CO2 + ACP + 3-oxo-cis-palm-9-eoyl-[acyl-carrier protein]  (cytosol)
   Genes: NZ_CP072025_1_1449

33. 3-hydroxyacyl-[acyl-carrier-protein] dehydratase (n-C16:1) (rxn07978_c0), EC 4.2.1.59
   (R)-3-hydroxy-cis-palm-9-eoyl-[acyl-carrier protein] → H2O + trans-3-cis-9-palmitoleoyl-[acyl-carrier protein]  (cytosol)
   Genes: NZ_CP072025_1_2283

34. enoyl-[acyl-carrier-protein] reductase (NADH) (n-C16:1) (rxn08394_c0), EC 1.3.1.9
   H+ + NADH + trans-3-cis-9-palmitoleoyl-[acyl-carrier protein] ⇌ NAD + Hexadecenoyl-ACP  (cytosol)
   Genes: NZ_CP072025_1_1821

35. 3-oxoacyl-[acyl-carrier-protein] synthase (n-C18:1) (rxn08002_c0), EC 2.3.1.179, 2.3.1.41
   H+ + Malonyl-acyl-carrierprotein- + Hexadecenoyl-ACP → CO2 + ACP + 3-oxo-cis-vacc-11-enoyl-[acyl-carrier protein]  (cytosol)
   Genes: NZ_CP072025_1_1449

36. 3-hydroxyacyl-[acyl-carrier-protein] dehydratase (n-C18:0) (rxn07979_c0), EC 4.2.1.59
   R-3-Hydroxyoctadecanoyl-acyl-carrierprotein- → H2O + trans-octadec-2-enoyl-[acyl-carrier protein]  (cytosol)
   Genes: NZ_CP072025_1_2283
   KEGG R07764; MetaNetX MNXR94883

37. 3-hydroxyacyl-[acyl-carrier-protein] dehydratase (n-C18:1) (rxn07980_c0), EC 4.2.1.59
   (R)-3-hydroxy-cis-vacc-11-enoyl-[acyl-carrier protein] → H2O + trans-3-cis-11-vacceoyl-[acyl-carrier protein]  (cytosol)
   Genes: NZ_CP072025_1_2283

38. enoyl-[acyl-carrier-protein] reductase (NADH) (n-C18:1) (rxn08398_c0), EC 1.3.1.9
   H+ + NADH + trans-3-cis-11-vacceoyl-[acyl-carrier protein] ⇌ NAD + Octadecenoyl-ACP  (cytosol)
   Genes: NZ_CP072025_1_1821

39. 3-oxoacyl-[acyl-carrier-protein] synthase (n-C12:1) (rxn07997_c0), EC 2.3.1.179, 2.3.1.41
   H+ + Malonyl-acyl-carrierprotein- + cis-dec-3-enoyl-[acyl-carrier protein] → CO2 + ACP + 3-oxo-cis-dodec-5-enoyl-[acyl-carrier protein]  (cytosol)
   Genes: NZ_CP072025_1_1449

40. b-ketoacyl synthetase (Iso-C14:0) (rxn13667_c0), EC 2.3.1.179, 2.3.1.41
   12 H+ + 8 NADPH + 4 Malonyl-acyl-carrierprotein- + Iso-C6:0 ACP → 4 H2O + 4 CO2 + 8 NADP + 4 ACP + Iso-C14:0 ACP  (cytosol)
   Genes: NZ_CP072025_1_1449

41. b-ketoacyl synthetase (Iso-C15:0) (rxn13668_c0), EC 2.3.1.179, 2.3.1.41
   12 H+ + 8 NADPH + 4 Malonyl-acyl-carrierprotein- + Iso-C7:0 ACP → 4 H2O + 4 CO2 + 8 NADP + 4 ACP + iso-C15:0 ACP  (cytosol)
   Genes: NZ_CP072025_1_1449

42. b-ketoacyl synthetase (C15:0) (rxn13669_c0), EC 2.3.1.179, 2.3.1.41
   15 H+ + 10 NADPH + 5 Malonyl-acyl-carrierprotein- + Fatty Acid (n-C5:0 ACP) → 5 H2O + 5 CO2 + 10 NADP + 5 ACP + pentadecanoyl-ACP (n-C15:0ACP)  (cytosol)
   Genes: NZ_CP072025_1_1449

43. b-ketoacyl synthetase (Iso-C16:0) (rxn13671_c0), EC 2.3.1.179, 2.3.1.41
   15 H+ + 10 NADPH + 5 Malonyl-acyl-carrierprotein- + Iso-C6:0 ACP → 5 H2O + 5 CO2 + 10 NADP + 5 ACP + Iso-C16:0 ACP  (cytosol)
   Genes: NZ_CP072025_1_1449

44. b-ketoacyl synthetase (C17:0) (rxn13673_c0), EC 2.3.1.179, 2.3.1.41
   18 H+ + 12 NADPH + 6 Malonyl-acyl-carrierprotein- + Fatty Acid (n-C5:0 ACP) → 6 H2O + 6 CO2 + 12 NADP + 6 ACP + heptadecanoyl-ACP (n-C17:0ACP)  (cytosol)
   Genes: NZ_CP072025_1_1449

Genes: NZ_CP072025_1_1821, NZ_CP072025_1_710, NZ_CP072025_1_2283, NZ_CP072025_1_1449